B22L (wtscott31/megasphaera-mjr8396c-gem): L-serine biosynthesis I
Organism: an organism or community that the file does not name
5 reactions and 4 genes.

1. O-phospho-L-serine phosphohydrolase (rxn00420_c0), EC 3.1.3.3
   H2O + phosphoserine → Phosphate + L-Serine  (cytosol)
   Genes: NZ_CP007443_1_1474 or NZ_CP007443_1_566
   KEGG R00582; MetaNetX MNXR103260

2. 3-Phospho-D-glycerate:NAD+ 2-oxidoreductase (rxn01101_c0), EC 1.1.1.95
   NAD + 3-Phosphoglycerate ⇌ H+ + NADH + 3-Phosphonooxypyruvate  (cytosol)
   Genes: NZ_CP007443_1_1173
   KEGG R01513; MetaNetX MNXR102527

3. 3-Phosphoserine:2-oxoglutarate aminotransferase (rxn02914_c0), EC 2.6.1.52
   2-Oxoglutarate + phosphoserine ⇌ L-Glutamate + 3-Phosphonooxypyruvate  (cytosol)
   Genes: NZ_CP007443_1_392
   KEGG R04173; MetaNetX MNXR103225

4. O-Phospho-4-hydroxy-L-threonine:2-oxoglutarate aminotransferase (rxn03445_c0), EC 2.6.1.52
   2-Oxoglutarate + 4-(Phosphonooxy)-threonine ⇌ L-Glutamate + 2-Oxo-3-hydroxy-4-phosphobutanoate  (cytosol)
   Genes: NZ_CP007443_1_392
   KEGG R05085; MetaNetX MNXR102169

5. D-O-Phosphoserine phosphohydrolase (rxn02046_c0), EC 3.1.3.3
   H2O + D-O-Phosphoserine → Phosphate + D-Serine  (cytosol)
   Genes: NZ_CP007443_1_1474 or NZ_CP007443_1_566
   KEGG R02853; MetaNetX MNXR103265